Inorganic polyphosphates metabolism in an organism or community that the file does not name
Subsystem of LC1_DRAFT (liandut/iAL1080_ModelQCer), a genome-scale metabolic model of an organism or community that the file does not name. It holds 3 reactions and 2 genes.
The model file names no subsystems; reactions are grouped by the subsystem or pathway that their identifiers have in BiGG, VMH, KEGG or MetaCyc, so a group may be only a fragment of its pathway.

- H2O + Diphosphate → 2 Phosphate + H+ in the cytosol. Inorganic diphosphatase, encoded by EHJ91604_1.
- 47 GDP + Polyphosphate 50 → 47 GTP + Inorganic triphosphate in the cytosol. Polyphosphate utilization  GDP dependent, encoded by EHJ92956_1.
- 47 ATP + Inorganic triphosphate ⇌ 47 ADP + Polyphosphate 50 in the cytosol. Polyphosphate kinase  PolyP synthesis, encoded by EHJ92956_1.